Pathway: Microbial metabolism in diverse environments - Haliangium ochraceum (part 2 of 2)
KEGG pathway hoh01120
Organism: Haliangium ochraceum (Prokaryotes > Bacteria > Myxococcota > Haliangium)
Projected from a reference pathway through KEGG orthologs, so not all of it need apply to this organism.

## Further reactions
Pyruvate <=> Acetyl-CoA. Pyruvate + CoA + NAD+ <=> Acetyl-CoA + CO2 + NADH + H+ (R00209, EC 1.2.1.104). Catalysed by pyruvate dehydrogenase E1 component subunit alpha: Hoch_3237, Hoch_3708; pyruvate dehydrogenase E1 component subunit beta: Hoch_3236, Hoch_3707; dihydrolipoyl dehydrogenase: Hoch_0240, Hoch_3234, Hoch_3705, Hoch_4996; pyruvate dehydrogenase E2 component (dihydrolipoyllysine-residue acetyltransferase): Hoch_3235, Hoch_3706.
(S)-3-Hydroxybutanoyl-CoA <=> Acetoacetyl-CoA. (S)-3-Hydroxybutanoyl-CoA + NADP+ <=> Acetoacetyl-CoA + NADPH + H+ (R01976, EC 1.1.1.157). Catalysed by 3-hydroxybutyryl-CoA dehydrogenase: Hoch_1177, Hoch_2950, Hoch_3320, Hoch_3780.
L-Glutamate <=> L-Glutamine. 2 L-Glutamate + 2 Oxidized ferredoxin <=> L-Glutamine + 2-Oxoglutarate + 2 Reduced ferredoxin + 2 H+ (R00021, EC 1.4.7.1). Catalysed by glutamate synthase (ferredoxin): Hoch_6714.
L-Glutamate <=> L-Glutamine. 2 L-Glutamate + NADP+ <=> L-Glutamine + 2-Oxoglutarate + NADPH + H+ (R00114, EC 1.4.1.13). Catalysed by glutamate synthase (NADPH) small chain: Hoch_6713.
L-Glutamate <=> 2-Oxoglutarate. L-Glutamate + NAD+ + H2O <=> 2-Oxoglutarate + Ammonia + NADH + H+ (R00243, EC 1.4.1.2, 1.4.1.3). Catalysed by glutamate dehydrogenase (NAD(P)+): Hoch_2255, Hoch_4067; glutamate dehydrogenase: Hoch_4376.
2-Oxoglutarate <=> Succinyl-CoA. 2-Oxoglutarate + CoA + NAD+ <=> Succinyl-CoA + CO2 + NADH + H+ (R08549, EC 1.2.1.105). Catalysed by 2-oxoglutarate dehydrogenase E1 component: Hoch_4994; dihydrolipoyl dehydrogenase: Hoch_0240, Hoch_3234, Hoch_3705, Hoch_4996; 2-oxoglutarate dehydrogenase E2 component (dihydrolipoamide succinyltransferase): Hoch_4995.
L-Glutamate <=> 4-Aminobutanoate. L-Glutamate <=> 4-Aminobutanoate + CO2 (R00261, EC 4.1.1.15). Catalysed by glutamate decarboxylase: Hoch_6749.
4-Aminobutanoate <=> Succinate semialdehyde. 4-Aminobutanoate + 2-Oxoglutarate <=> Succinate semialdehyde + L-Glutamate (R01648, EC 2.6.1.19). Catalysed by 4-aminobutyrate aminotransferase / (S)-3-amino-2-methylpropionate transaminase / 5-aminovalerate transaminase: Hoch_0564.
L-Glutamate <=> L-Glutamyl-tRNA(Glu). tRNA(Glu) + L-Glutamate + ATP <=> L-Glutamyl-tRNA(Glu) + Diphosphate + AMP (R05578, EC 6.1.1.17). Catalysed by glutamyl-tRNA synthetase: Hoch_4662.
L-Glutamyl-tRNA(Glu) <=> (S)-4-Amino-5-oxopentanoate. L-Glutamyl-tRNA(Glu) + NADPH + H+ <=> (S)-4-Amino-5-oxopentanoate + tRNA(Glu) + NADP+ (R04109, EC 1.2.1.70). Catalysed by glutamyl-tRNA reductase: Hoch_6799.
(S)-4-Amino-5-oxopentanoate <=> 5-Aminolevulinate. 5-Aminolevulinate <=> (S)-4-Amino-5-oxopentanoate (R02272, EC 5.4.3.8). Catalysed by glutamate-1-semialdehyde 2,1-aminomutase: Hoch_0343, Hoch_4475, Hoch_6015.
5-Aminolevulinate <=> Porphobilinogen. 2 5-Aminolevulinate <=> Porphobilinogen + 2 H2O (R00036, EC 4.2.1.24). Catalysed by porphobilinogen synthase: Hoch_3924.
Porphobilinogen <=> Hydroxymethylbilane. 4 Porphobilinogen + H2O <=> Hydroxymethylbilane + 4 Ammonia (R00084, EC 2.5.1.61). Catalysed by hydroxymethylbilane synthase: Hoch_6800.
Hydroxymethylbilane <=> Uroporphyrinogen III. Hydroxymethylbilane <=> Uroporphyrinogen III + H2O (R03165, EC 4.2.1.75). Catalysed by uroporphyrinogen III methyltransferase / synthase: Hoch_3452.
Uroporphyrinogen III <=> Precorrin 2. 2 S-Adenosyl-L-methionine + Uroporphyrinogen III <=> 2 S-Adenosyl-L-homocysteine + Precorrin 2 (R03194, EC 2.1.1.107). Catalysed by uroporphyrinogen III methyltransferase / synthase: Hoch_3452.
Isocitrate <=> Glyoxylate. Isocitrate <=> Succinate + Glyoxylate (R00479, EC 4.1.3.1). Catalysed by isocitrate/methylisocitrate lyase: Hoch_6438.
Isocitrate <=> 2-Oxoglutarate. Isocitrate + NAD+ <=> 2-Oxoglutarate + CO2 + NADH + H+ (R00709, EC 1.1.1.41). Catalysed by isocitrate dehydrogenase (NAD+): Hoch_0287.
3-Phospho-D-glycerate <=> 3-Phosphonooxypyruvate. 3-Phospho-D-glycerate + NAD+ <=> 3-Phosphonooxypyruvate + NADH + H+ (R01513, EC 1.1.1.95). Catalysed by D-3-phosphoglycerate dehydrogenase / 2-oxoglutarate reductase: Hoch_4608.
D-Fructose 6-phosphate <=> D-Fructose 1,6-bisphosphate. Diphosphate + D-Fructose 6-phosphate <=> Orthophosphate + D-Fructose 1,6-bisphosphate (R00764, EC 2.7.1.90). Catalysed by ATP-dependent phosphofructokinase / diphosphate-dependent phosphofructokinase: Hoch_2276.
D-Ribose 5-phosphate <=> 5-Phospho-alpha-D-ribose 1-diphosphate. ATP + D-Ribose 5-phosphate <=> AMP + 5-Phospho-alpha-D-ribose 1-diphosphate (R01049, EC 2.7.6.1). Catalysed by ribose-phosphate pyrophosphokinase: Hoch_0330, Hoch_4501.
L-Serine <=> O-Acetyl-L-serine. L-Serine + Acetyl-CoA <=> O-Acetyl-L-serine + CoA (R00586, EC 2.3.1.30). Catalysed by serine O-acetyltransferase: Hoch_3212.
Hydrogen sulfide + O-Acetyl-L-serine <=> Acetate + L-Cysteine. O-Acetyl-L-serine + Hydrogen sulfide <=> L-Cysteine + Acetate (R00897, EC 2.5.1.47). Catalysed by cysteine synthase: Hoch_0217, Hoch_3415, Hoch_4175.
L-Serine <=> 5,10-Methylenetetrahydromethanopterin. L-Serine + 5,6,7,8-Tetrahydromethanopterin <=> 5,10-Methylenetetrahydromethanopterin + Glycine + H2O (R09099, EC 2.1.2.1). Catalysed by glycine hydroxymethyltransferase: Hoch_3769.
2-Phospho-D-glycerate <=> 3-Phospho-D-glycerate (R01518, EC 5.4.2.11, 5.4.2.12). Catalysed by 2,3-bisphosphoglycerate-independent phosphoglycerate mutase: Hoch_6862; 2,3-bisphosphoglycerate-dependent phosphoglycerate mutase: Hoch_0187.
alpha-D-Glucose 6-phosphate <=> beta-D-Fructose 6-phosphate (R02740, EC 5.3.1.9). Catalysed by glucose-6-phosphate isomerase: Hoch_2369.
Toluate <=> cis-1,2-Dihydroxy-4-methylcyclohexa-3,5-diene-1-carboxylate. Toluate + Oxygen + NADPH + H+ <=> cis-1,2-Dihydroxy-4-methylcyclohexa-3,5-diene-1-carboxylate + NADP+ (R05291, EC 1.14.12.-). Catalysed by benzoate/toluate 1,2-dioxygenase reductase component: Hoch_5279.
Homogentisate <=> 4-Maleylacetoacetate. Homogentisate + Oxygen <=> 4-Maleylacetoacetate (R02519, EC 1.13.11.5). Catalysed by homogentisate 1,2-dioxygenase: Hoch_5825, Hoch_6552.
4-Maleylacetoacetate <=> 4-Fumarylacetoacetate (R03181, EC 5.2.1.2). Catalysed by maleylacetoacetate isomerase: Hoch_6554.
3-Fumarylpyruvate <=> Fumarate + Pyruvate. 3-Fumarylpyruvate + H2O <=> Fumarate + Pyruvate (R01085, EC 3.7.1.20). Catalysed by fumarylpyruvate hydrolase: Hoch_6184.
Benzoyl-CoA <=> 2,3-Epoxy-2,3-dihydrobenzoyl-CoA. Benzoyl-CoA + NADPH + H+ + Oxygen <=> 2,3-Epoxy-2,3-dihydrobenzoyl-CoA + NADP+ + H2O (R09555, EC 1.14.13.208). Catalysed by benzoyl-CoA 2,3-epoxidase subunit B: Hoch_5225.
4-Hydroxybenzoate <=> 4-Hydroxybenzoyl-CoA. 4-Hydroxybenzoyl-CoA + H2O <=> 4-Hydroxybenzoate + CoA (R01301, EC 3.1.2.23). Catalysed by 4-hydroxybenzoyl-CoA thioesterase: Hoch_2192.
Benzoate <=> (1R,6S)-1,6-Dihydroxycyclohexa-2,4-diene-1-carboxylate. Benzoate + NADPH + H+ + Oxygen <=> (1R,6S)-1,6-Dihydroxycyclohexa-2,4-diene-1-carboxylate + NADP+ (R05622, EC 1.14.12.10). Catalysed by benzoate/toluate 1,2-dioxygenase reductase component: Hoch_5279.
S-(Hydroxymethyl)glutathione <=> S-Formylglutathione. S-(Hydroxymethyl)glutathione + NAD+ <=> S-Formylglutathione + NADH + H+ (R06983, EC 1.1.1.284). Catalysed by S-(hydroxymethyl)glutathione dehydrogenase / alcohol dehydrogenase: Hoch_5737.
D-Gluconic acid <=> 6-Phospho-D-gluconate. ATP + D-Gluconic acid <=> ADP + 6-Phospho-D-gluconate (R01737, EC 2.7.1.12). Catalysed by gluconokinase: Hoch_1852.
L-Aspartate 4-semialdehyde <=> (2S,4S)-4-Hydroxy-2,3,4,5-tetrahydrodipicolinate. L-Aspartate 4-semialdehyde + Pyruvate <=> (2S,4S)-4-Hydroxy-2,3,4,5-tetrahydrodipicolinate + H2O (R10147, EC 4.3.3.7). Catalysed by 4-hydroxy-tetrahydrodipicolinate synthase: Hoch_2438.
Pimeloyl-CoA <=> 6-Carboxyhex-2-enoyl-CoA. Pimeloyl-CoA + NAD+ <=> 6-Carboxyhex-2-enoyl-CoA + NADH + H+ (R05311, EC 1.3.1.62). Catalysed by pimeloyl-CoA dehydrogenase large subunit: Hoch_2702; pimeloyl-CoA dehydrogenase small subunit: Hoch_2701.
3-Hydroxypimeloyl-CoA <=> 3-Oxopimeloyl-CoA. 3-Hydroxypimeloyl-CoA + NAD+ <=> 3-Oxopimeloyl-CoA + NADH + H+ (R05305, EC 1.1.1.35). Catalysed by 3-hydroxyacyl-CoA dehydrogenase / enoyl-CoA hydratase / 3-hydroxybutyryl-CoA epimerase: Hoch_1658, Hoch_3456; 3-hydroxyacyl-CoA dehydrogenase / enoyl-CoA hydratase / 3-hydroxybutyryl-CoA epimerase / enoyl-CoA isomerase: Hoch_1660; 3-hydroxyacyl-CoA dehydrogenase: Hoch_2339, Hoch_6697.
3-Oxopimeloyl-CoA <=> Glutaryl-CoA. 3-Oxopimeloyl-CoA + CoA <=> Glutaryl-CoA + Acetyl-CoA (R05586, EC 2.3.1.16). Catalysed by acetyl-CoA acyltransferase: Hoch_3455, Hoch_6698.
Xanthine <=> Urate. Xanthine + NAD+ + H2O <=> Urate + NADH + H+ (R02103, EC 1.17.1.4). Catalysed by xanthine dehydrogenase YagR molybdenum-binding subunit: Hoch_4402; xanthine dehydrogenase YagS FAD-binding subunit: Hoch_4401; xanthine dehydrogenase small subunit: Hoch_5969; xanthine dehydrogenase YagT iron-sulfur-binding subunit: Hoch_4400.
Urea <=> HCO3- + Ammonia. Urea + 2 H2O <=> HCO3- + 2 Ammonia (R13420, EC 3.5.1.5). Catalysed by urease subunit alpha: Hoch_1704; urease subunit beta: Hoch_1705; urease subunit gamma: Hoch_1706.
Ammonia <=> L-Glutamine. ATP + L-Glutamate + Ammonia <=> ADP + Orthophosphate + L-Glutamine (R00253, EC 6.3.1.2). Catalysed by glutamine synthetase: Hoch_4024, Hoch_4575.
Acrylic acid <=> Acrylamide. Acrylic acid + Ammonia <=> Acrylamide + H2O (R05551, EC 3.5.1.4). Catalysed by amidase: Hoch_0088, Hoch_1943.
3'-Phosphoadenylyl sulfate <=> Adenylyl sulfate. 3'-Phosphoadenylyl sulfate + H2O <=> Adenylyl sulfate + Orthophosphate (R00508, EC 3.1.3.7). Catalysed by 3'(2'), 5'-bisphosphate nucleotidase: Hoch_4200, Hoch_5057.
O-Succinyl-L-homoserine + Hydrogen sulfide <=> L-Homocysteine + Succinate (R01288, EC 2.5.1.48). Catalysed by cystathionine gamma-synthase: Hoch_3411, Hoch_5099.
Hydrogen sulfide <=> Polysulfide. n Hydrogen sulfide + n Quinone <=> Polysulfide + n Hydroquinone (R10152, EC 1.8.5.4). Catalysed by sulfide:quinone oxidoreductase: Hoch_2352.
Methanethiol <=> Hydrogen sulfide. Methanethiol + Oxygen + H2O <=> Hydrogen sulfide + Formaldehyde + Hydrogen peroxide (R01851, EC 1.8.3.4). Catalysed by methanethiol oxidase: Hoch_5609.
Anthraniloyl-CoA <=> 2-Amino-5-oxocyclohex-1-enecarbonyl-CoA. Anthraniloyl-CoA + Oxygen + 2 NADH + 2 H+ <=> 2-Amino-5-oxocyclohex-1-enecarbonyl-CoA + H2O + 2 NAD+ (R03998, EC 1.14.13.40). Catalysed by anthraniloyl-CoA monooxygenase: Hoch_4888.
Anthraniloyl-CoA <=> 2-Amino-5-oxocyclohex-1-enecarbonyl-CoA. Anthraniloyl-CoA + Oxygen + 2 NADPH + 2 H+ <=> 2-Amino-5-oxocyclohex-1-enecarbonyl-CoA + H2O + 2 NADP+ (R03999, EC 1.14.13.40). Catalysed by anthraniloyl-CoA monooxygenase: Hoch_4888.
D-Glucose 1-phosphate <=> UDP-glucose. UTP + D-Glucose 1-phosphate <=> Diphosphate + UDP-glucose (R00289, EC 2.7.7.9). Catalysed by UTP--glucose-1-phosphate uridylyltransferase: Hoch_5550.
UDP-glucose <=> UDP-glucuronate. UDP-glucose + H2O + 2 NAD+ <=> UDP-glucuronate + 2 NADH + 2 H+ (R00286, EC 1.1.1.22). Catalysed by UDPglucose 6-dehydrogenase: Hoch_6075.
O-Phospho-L-serine <=> L-Serine. O-Phospho-L-serine + H2O <=> L-Serine + Orthophosphate (R00582, EC 3.1.3.3). Catalysed by phosphoserine phosphatase: Hoch_3292.
(R)-Lactate <=> Pyruvate. (R)-Lactate + NAD+ <=> Pyruvate + NADH + H+ (R00704, EC 1.1.1.28). Catalysed by D-lactate dehydrogenase: Hoch_1800.
Ethanol <=> Acetaldehyde. Ethanol + NAD+ <=> Acetaldehyde + NADH + H+ (R00754, EC 1.1.1.1). Catalysed by S-(hydroxymethyl)glutathione dehydrogenase / alcohol dehydrogenase: Hoch_5737.
D-Fructose 1-phosphate <=> Glycerone phosphate. D-Fructose 1-phosphate <=> Glycerone phosphate + D-Glyceraldehyde (R02568, EC 4.1.2.13). Catalysed by fructose-bisphosphate aldolase, class I: Hoch_6036.
beta-D-Glucose <=> D-Glucono-1,5-lactone. beta-D-Glucose + NAD+ <=> D-Glucono-1,5-lactone + NADH + H+ (R01520, EC 1.1.1.47). Catalysed by glucose 1-dehydrogenase: Hoch_0357.
D-Glucono-1,5-lactone <=> D-Gluconic acid. D-Glucono-1,5-lactone + H2O <=> D-Gluconic acid (R01519, EC 3.1.1.17). Catalysed by gluconolactonase: Hoch_5570.
beta-D-Glucose <=> D-Glucono-1,5-lactone. beta-D-Glucose + NADP+ <=> D-Glucono-1,5-lactone + NADPH + H+ (R01521, EC 1.1.1.47). Catalysed by glucose 1-dehydrogenase: Hoch_0357.
beta-D-Glucose <=> beta-D-Glucose 6-phosphate. ATP + beta-D-Glucose <=> ADP + beta-D-Glucose 6-phosphate (R01600, EC 2.7.1.2). Catalysed by glucokinase: Hoch_5050.
beta-D-Glucose <=> beta-D-Glucose 6-phosphate. Polyphosphate + beta-D-Glucose <=> Polyphosphate + beta-D-Glucose 6-phosphate (R02187, EC 2.7.1.63). Catalysed by polyphosphate glucokinase: Hoch_3258.
alpha-D-Glucose <=> alpha-D-Glucose 6-phosphate. ATP + alpha-D-Glucose <=> ADP + alpha-D-Glucose 6-phosphate (R01786, EC 2.7.1.2). Catalysed by glucokinase: Hoch_5050.
alpha-D-Glucose <=> alpha-D-Glucose 6-phosphate. Polyphosphate + alpha-D-Glucose <=> Polyphosphate + alpha-D-Glucose 6-phosphate (R02189, EC 2.7.1.63). Catalysed by polyphosphate glucokinase: Hoch_3258.
D-Glucose 1-phosphate <=> alpha-D-Glucose 6-phosphate (R00959, EC 5.4.2.2). Catalysed by phosphoglucomutase: Hoch_6650; phosphomannomutase / phosphoglucomutase: Hoch_5049.
Butanoyl-CoA <=> Crotonoyl-CoA. Butanoyl-CoA + FAD <=> FADH2 + Crotonoyl-CoA (R01175, EC 1.3.8.1). Catalysed by butyryl-CoA dehydrogenase: Hoch_3778.
Benzoyl phosphate <=> Benzoate. Benzoyl phosphate + H2O <=> Benzoate + Orthophosphate (R01421, EC 3.6.1.7). Catalysed by acylphosphatase: Hoch_6574.
Cholesterol <=> Cholest-4-en-3-one. Cholesterol + Oxygen <=> Cholest-4-en-3-one + Hydrogen peroxide (R01459, EC 1.1.3.6). Catalysed by cholesterol oxidase: Hoch_5037.
Pyridoxamine <=> Pyridoxal. Pyridoxamine + H2O + Oxygen <=> Pyridoxal + Ammonia + Hydrogen peroxide (R01710, EC 1.4.3.5). Catalysed by pyridoxamine 5'-phosphate oxidase: Hoch_3489.
Pyridoxine <=> Pyridoxal. Pyridoxine + Oxygen <=> Pyridoxal + Hydrogen peroxide (R01711, EC 1.4.3.5). Catalysed by pyridoxamine 5'-phosphate oxidase: Hoch_3489.
L-Homoserine <=> O-Phospho-L-homoserine. ATP + L-Homoserine <=> ADP + O-Phospho-L-homoserine (R01771, EC 2.7.1.39). Catalysed by homoserine kinase: Hoch_2392.
O-Phospho-L-homoserine <=> L-Threonine. O-Phospho-L-homoserine + H2O <=> L-Threonine + Orthophosphate (R01466, EC 4.2.3.1). Catalysed by threonine synthase: Hoch_0435.
L-Threonine <=> Glycine. L-Threonine <=> Glycine + Acetaldehyde (R00751, EC 4.1.2.48). Catalysed by threonine aldolase: Hoch_3444.
L-Homoserine <=> L-Aspartate 4-semialdehyde. L-Homoserine + NAD+ <=> L-Aspartate 4-semialdehyde + NADH + H+ (R01773, EC 1.1.1.3). Catalysed by homoserine dehydrogenase: Hoch_2251.
L-Homoserine <=> L-Aspartate 4-semialdehyde. L-Homoserine + NADP+ <=> L-Aspartate 4-semialdehyde + NADPH + H+ (R01775, EC 1.1.1.3). Catalysed by homoserine dehydrogenase: Hoch_2251.
epsilon-Caprolactone <=> 6-Hydroxyhexanoic acid. epsilon-Caprolactone + H2O <=> 6-Hydroxyhexanoic acid (R03751, EC 3.1.1.17). Catalysed by gluconolactonase: Hoch_5570.
N-Succinyl-LL-2,6-diaminoheptanedioate <=> LL-2,6-Diaminoheptanedioate. N-Succinyl-LL-2,6-diaminoheptanedioate + H2O <=> Succinate + LL-2,6-Diaminoheptanedioate (R02734, EC 3.5.1.18). Catalysed by succinyl-diaminopimelate desuccinylase: Hoch_5271.
LL-2,6-Diaminoheptanedioate <=> meso-2,6-Diaminoheptanedioate (R02735, EC 5.1.1.7). Catalysed by diaminopimelate epimerase: Hoch_3266.
meso-2,6-Diaminoheptanedioate <=> L-Lysine. meso-2,6-Diaminoheptanedioate <=> L-Lysine + CO2 (R00451, EC 4.1.1.20). Catalysed by diaminopimelate decarboxylase: Hoch_4745, Hoch_5513, Hoch_6013.
L-Fuculose 1-phosphate <=> (S)-Lactaldehyde + Glycerone phosphate. L-Fuculose 1-phosphate <=> Glycerone phosphate + (S)-Lactaldehyde (R02262, EC 4.1.2.17). Catalysed by L-fuculose-phosphate aldolase: Hoch_4427.
D-Allose 6-phosphate <=> D-Allulose 6-phosphate (R09030, EC 5.3.1.6). Catalysed by ribose 5-phosphate isomerase B: Hoch_5648.
3-Hydroxy-3-(4-methylpent-3-en-1-yl)glutaryl-CoA <=> 7-Methyl-3-oxo-6-octenoyl-CoA. 3-Hydroxy-3-(4-methylpent-3-en-1-yl)glutaryl-CoA <=> 7-Methyl-3-oxo-6-octenoyl-CoA + Acetate (R08090, EC 4.1.3.4). Catalysed by hydroxymethylglutaryl-CoA lyase: Hoch_3592.
7-Methyl-3-oxo-6-octenoyl-CoA <=> 5-Methylhex-4-enoyl-CoA + Acetyl-CoA. 7-Methyl-3-oxo-6-octenoyl-CoA + CoA <=> 5-Methylhex-4-enoyl-CoA + Acetyl-CoA (R08091, EC 2.3.1.16). Catalysed by acetyl-CoA acyltransferase: Hoch_3455, Hoch_6698.
(2E)-5-Methylhexa-2,4-dienoyl-CoA <=> 3-Hydroxy-5-methylhex-4-enoyl-CoA. (2E)-5-Methylhexa-2,4-dienoyl-CoA + H2O <=> 3-Hydroxy-5-methylhex-4-enoyl-CoA (R08093, EC 4.2.1.17). Catalysed by 3-hydroxyacyl-CoA dehydrogenase / enoyl-CoA hydratase / 3-hydroxybutyryl-CoA epimerase: Hoch_1658, Hoch_3456; 3-hydroxyacyl-CoA dehydrogenase / enoyl-CoA hydratase / 3-hydroxybutyryl-CoA epimerase / enoyl-CoA isomerase: Hoch_1660.
3-Hydroxy-5-methylhex-4-enoyl-CoA <=> 5-Methyl-3-oxo-4-hexenoyl-CoA. 3-Hydroxy-5-methylhex-4-enoyl-CoA + NAD+ <=> 5-Methyl-3-oxo-4-hexenoyl-CoA + NADH + H+ (R08094, EC 1.1.1.35). Catalysed by 3-hydroxyacyl-CoA dehydrogenase / enoyl-CoA hydratase / 3-hydroxybutyryl-CoA epimerase: Hoch_1658, Hoch_3456; 3-hydroxyacyl-CoA dehydrogenase / enoyl-CoA hydratase / 3-hydroxybutyryl-CoA epimerase / enoyl-CoA isomerase: Hoch_1660.
5-Methyl-3-oxo-4-hexenoyl-CoA <=> 3-Methylcrotonyl-CoA. 5-Methyl-3-oxo-4-hexenoyl-CoA + CoA <=> 3-Methylcrotonyl-CoA + Acetyl-CoA (R08095, EC 2.3.1.16). Catalysed by acetyl-CoA acyltransferase: Hoch_3455, Hoch_6698.
4-Hydroxyphenylglyoxylate <=> 4-Hydroxybenzaldehyde. 4-Hydroxyphenylglyoxylate <=> 4-Hydroxybenzaldehyde + CO2 (R02672, EC 4.1.1.7). Catalysed by benzoylformate decarboxylase: Hoch_1761.
O-Phospho-L-serine <=> 3-Phosphonooxypyruvate. O-Phospho-L-serine + 2-Oxoglutarate <=> 3-Phosphonooxypyruvate + L-Glutamate (R04173, EC 2.6.1.52). Catalysed by phosphoserine aminotransferase: Hoch_0122.
2,3,4,5-Tetrahydrodipicolinate <=> (2S,4S)-4-Hydroxy-2,3,4,5-tetrahydrodipicolinate. 2,3,4,5-Tetrahydrodipicolinate + NAD+ + H2O <=> (2S,4S)-4-Hydroxy-2,3,4,5-tetrahydrodipicolinate + NADH + H+ (R04198, EC 1.17.1.8). Catalysed by 4-hydroxy-tetrahydrodipicolinate reductase: Hoch_2439.
2,3,4,5-Tetrahydrodipicolinate <=> (2S,4S)-4-Hydroxy-2,3,4,5-tetrahydrodipicolinate. 2,3,4,5-Tetrahydrodipicolinate + NADP+ + H2O <=> (2S,4S)-4-Hydroxy-2,3,4,5-tetrahydrodipicolinate + NADPH + H+ (R04199, EC 1.17.1.8). Catalysed by 4-hydroxy-tetrahydrodipicolinate reductase: Hoch_2439.
2,3,4,5-Tetrahydrodipicolinate <=> N-Succinyl-2-L-amino-6-oxoheptanedioate. Succinyl-CoA + 2,3,4,5-Tetrahydrodipicolinate + H2O <=> CoA + N-Succinyl-2-L-amino-6-oxoheptanedioate (R04365, EC 2.3.1.117). Catalysed by 2,3,4,5-tetrahydropyridine-2,6-dicarboxylate N-succinyltransferase: Hoch_5272.
N-Succinyl-LL-2,6-diaminoheptanedioate <=> N-Succinyl-2-L-amino-6-oxoheptanedioate. N-Succinyl-LL-2,6-diaminoheptanedioate + 2-Oxoglutarate <=> N-Succinyl-2-L-amino-6-oxoheptanedioate + L-Glutamate (R04475, EC 2.6.1.17). Catalysed by acetylornithine/N-succinyldiaminopimelate aminotransferase: Hoch_0395; N-succinyldiaminopimelate aminotransferase: Hoch_2519.
trans-3-Chloro-2-propene-1-ol <=> trans-3-Chloroallyl aldehyde. trans-3-Chloro-2-propene-1-ol + NAD+ <=> trans-3-Chloroallyl aldehyde + NADH + H+ (R05233, EC 1.1.1.1). Catalysed by S-(hydroxymethyl)glutathione dehydrogenase / alcohol dehydrogenase: Hoch_5737.
cis-3-Chloro-2-propene-1-ol <=> cis-3-Chloroallyl aldehyde. cis-3-Chloro-2-propene-1-ol + NAD+ <=> cis-3-Chloroallyl aldehyde + NADH + H+ (R05234, EC 1.1.1.1). Catalysed by S-(hydroxymethyl)glutathione dehydrogenase / alcohol dehydrogenase: Hoch_5737.
Benzoylacetyl-CoA <=> Benzoyl-CoA. Benzoylacetyl-CoA + CoA <=> Benzoyl-CoA + Acetyl-CoA (R05506, EC 2.3.1.16). Catalysed by acetyl-CoA acyltransferase: Hoch_3455, Hoch_6698.
Ferulate <=> Feruloyl-CoA. Ferulate + CoA + ATP <=> Feruloyl-CoA + Products of ATP breakdown (R05744, EC 6.2.1.34). Catalysed by trans-feruloyl-CoA synthase: Hoch_2125, Hoch_5453.
1-Hydroxymethylnaphthalene <=> 1-Naphthaldehyde. 1-Hydroxymethylnaphthalene + NAD+ <=> 1-Naphthaldehyde + NADH + H+ (R06917, EC 1.1.1.1). Catalysed by S-(hydroxymethyl)glutathione dehydrogenase / alcohol dehydrogenase: Hoch_5737.
(2-Naphthyl)methanol <=> 2-Naphthaldehyde. (2-Naphthyl)methanol + NAD+ <=> 2-Naphthaldehyde + NADH + H+ (R06927, EC 1.1.1.1). Catalysed by S-(hydroxymethyl)glutathione dehydrogenase / alcohol dehydrogenase: Hoch_5737.
2-Phenylacetamide <=> Phenylacetic acid. 2-Phenylacetamide + H2O <=> Phenylacetic acid + Ammonia (R02540, EC 3.5.1.4). Catalysed by amidase: Hoch_0088, Hoch_1943.
Phenylacetonitrile <=> Phenylacetic acid. Phenylacetonitrile + 2 H2O <=> Phenylacetic acid + Ammonia (R07855, EC 3.5.5.1). Catalysed by nitrilase: Hoch_4751.
alpha-Oxo-benzeneacetic acid <=> Benzaldehyde. alpha-Oxo-benzeneacetic acid <=> Benzaldehyde + CO2 (R01764, EC 4.1.1.7). Catalysed by benzoylformate decarboxylase: Hoch_1761.
Thiobenzamide <=> Thiobenzamide S-oxide. Thiobenzamide + Oxygen + NADPH + H+ <=> Thiobenzamide S-oxide + NADP+ + H2O (R07836, EC 1.14.13.-). Catalysed by monooxygenase: Hoch_1842.
Thiobenzamide S-oxide <=> Thiobenzamide S,S-dioxide. Thiobenzamide S-oxide + NADPH + H+ + Oxygen <=> Thiobenzamide S,S-dioxide + NADP+ + H2O (R07837, EC 1.14.13.-). Catalysed by monooxygenase: Hoch_1842.
Benzonitrile <=> Benzoate. Benzonitrile + 2 H2O <=> Benzoate + Ammonia (R05591, EC 3.5.5.1). Catalysed by nitrilase: Hoch_4751.
Benzamide <=> Benzoate. Benzamide + H2O <=> Benzoate + Ammonia (R05590, EC 3.5.1.4). Catalysed by amidase: Hoch_0088, Hoch_1943.
Trinitrotoluene <=> 4-Hydroxylamino-2,6-dinitrotoluene. Trinitrotoluene + 2 NADPH + 2 H+ <=> 4-Hydroxylamino-2,6-dinitrotoluene + 2 NADP+ + H2O (R08014, EC 1.-.-.-). Catalysed by N-ethylmaleimide reductase: Hoch_1649, Hoch_3289.
Trinitrotoluene <=> 4-Hydroxylamino-2,6-dinitrotoluene. Trinitrotoluene + 2 NADH + 2 H+ <=> 4-Hydroxylamino-2,6-dinitrotoluene + 2 NAD+ + H2O (R08017, EC 1.-.-.-). Catalysed by N-ethylmaleimide reductase: Hoch_1649, Hoch_3289.
Trinitrotoluene <=> 2-Hydroxylamino-4,6-dinitrotoluene. Trinitrotoluene + 2 NADH + 2 H+ <=> 2-Hydroxylamino-4,6-dinitrotoluene + 2 NAD+ + H2O (R08042, EC 1.-.-.-). Catalysed by N-ethylmaleimide reductase: Hoch_1649, Hoch_3289.
Links (R)-(+)-Citronellal and Citronellate. (R)-(+)-Citronellal + NAD+ + H2O <=> Citronellate + NADH + H+ (R08087, EC 1.2.1.-). Catalysed by citronellol/citronellal dehydrogenase: Hoch_5258.
Citronellyl-CoA <=> Geranoyl-CoA. Citronellyl-CoA + Acceptor <=> Geranoyl-CoA + Reduced acceptor (R08089, EC 1.3.99.-). Catalysed by citronellyl-CoA dehydrogenase: Hoch_4452.
Links (S)-(-)-Citronellal and Citronellate. (S)-(-)-Citronellal + NAD+ + H2O <=> Citronellate + NADH + H+ (R08096, EC 1.2.1.-). Catalysed by citronellol/citronellal dehydrogenase: Hoch_5258.
2-Fluorobenzoate <=> 2-Fluorocyclohexadiene-cis,cis-1,2-diol-1-carboxylate. 2-Fluorobenzoate + NADH + H+ + Oxygen <=> 2-Fluorocyclohexadiene-cis,cis-1,2-diol-1-carboxylate + NAD+ (R08100, EC 1.14.12.10). Catalysed by benzoate/toluate 1,2-dioxygenase reductase component: Hoch_5279.
2-Fluorobenzoate <=> 6-Fluorocyclohexadiene-cis,cis-1,2-diol-1-carboxylate. 2-Fluorobenzoate + NADH + H+ + Oxygen <=> 6-Fluorocyclohexadiene-cis,cis-1,2-diol-1-carboxylate + NAD+ (R08101, EC 1.14.12.10). Catalysed by benzoate/toluate 1,2-dioxygenase reductase component: Hoch_5279.
3-Fluorobenzoate <=> 3-Fluorocyclohexadiene-cis,cis-1,2-diol-1-carboxylate. 3-Fluorobenzoate + NADH + Oxygen + H+ <=> 3-Fluorocyclohexadiene-cis,cis-1,2-diol-1-carboxylate + NAD+ (R08108, EC 1.14.12.10). Catalysed by benzoate/toluate 1,2-dioxygenase reductase component: Hoch_5279.
3-Fluorobenzoate <=> 5-Fluorocyclohexadiene-cis,cis-1,2-diol-1-carboxylate. 3-Fluorobenzoate + NADH + H+ + Oxygen <=> 5-Fluorocyclohexadiene-cis,cis-1,2-diol-1-carboxylate + NAD+ (R08109, EC 1.14.12.10). Catalysed by benzoate/toluate 1,2-dioxygenase reductase component: Hoch_5279.
4-Fluorobenzoate <=> 4-Fluorocyclohexadiene-cis,cis-1,2-diol-1-carboxylate. 4-Fluorobenzoate + NADH + H+ + Oxygen <=> 4-Fluorocyclohexadiene-cis,cis-1,2-diol-1-carboxylate + NAD+ (R08110, EC 1.14.12.10). Catalysed by benzoate/toluate 1,2-dioxygenase reductase component: Hoch_5279.
3,4-Didehydroadipyl-CoA semialdehyde <=> 3,4-Didehydroadipyl-CoA. 3,4-Didehydroadipyl-CoA semialdehyde + NADP+ + H2O <=> 3,4-Didehydroadipyl-CoA + NADPH + H+ (R09554, EC 1.2.1.77). Catalysed by 3,4-dehydroadipyl-CoA semialdehyde dehydrogenase: Hoch_4944.
Links beta-Citronellol and (R)-(+)-Citronellal. beta-Citronellol + NAD+ <=> (R)-(+)-Citronellal + NADH + H+ (R10125, EC 1.1.1.-). Catalysed by citronellol/citronellal dehydrogenase: Hoch_5258.
Links (-)-Citronellol and (S)-(-)-Citronellal. (-)-Citronellol + NAD+ <=> (S)-(-)-Citronellal + NADH + H+ (R10126, EC 1.1.1.-). Catalysed by citronellol/citronellal dehydrogenase: Hoch_5258.
Methanesulfonic acid <=> Sulfite. Methanesulfonic acid + Reduced FMN + Oxygen <=> FMN + Sulfite + H2O + Formaldehyde (R10206, EC 1.14.14.34, 1.14.14.5). Catalysed by FMN reductase: Hoch_2460.
3,24-Dioxocholest-4-en-26-oyl-CoA <=> 3-Oxochol-4-en-24-oyl-CoA. 3,24-Dioxocholest-4-en-26-oyl-CoA + CoA <=> 3-Oxochol-4-en-24-oyl-CoA + Propanoyl-CoA (R13467, EC 2.3.1.16). Catalysed by acetyl-CoA acyltransferase: Hoch_3455, Hoch_6698.
3,22-Dioxochol-4-en-24-oyl-CoA <=> 3-Oxopregnene-20-carboxyl-CoA. 3,22-Dioxochol-4-en-24-oyl-CoA + CoA <=> 3-Oxopregnene-20-carboxyl-CoA + Acetyl-CoA (R13471, EC 2.3.1.16). Catalysed by acetyl-CoA acyltransferase: Hoch_3455, Hoch_6698.
3-[(3aS,4S,5R,7aS)-5-Hydroxy-7a-methyl-1-oxooctahydro-1H-inden-4-yl]-3-oxopropanoyl-CoA <=> (3aS,4S,5R,7aS)-5-Hydroxy-7a-methyl-1-oxooctahydro-1H-indene-4-carboxyl-CoA + Acetyl-CoA. 3-[(3aS,4S,5R,7aS)-5-Hydroxy-7a-methyl-1-oxooctahydro-1H-inden-4-yl]-3-oxopropanoyl-CoA + CoA <=> (3aS,4S,5R,7aS)-5-Hydroxy-7a-methyl-1-oxooctahydro-1H-indene-4-carboxyl-CoA + Acetyl-CoA (R13479, EC 2.3.1.16). Catalysed by acetyl-CoA acyltransferase: Hoch_3455, Hoch_6698.
9-Carboxy-6-methyl-3,7-dioxononanoyl-CoA <=> 7-Carboxy-4-methyl-5-oxoheptanoyl-CoA. 9-Carboxy-6-methyl-3,7-dioxononanoyl-CoA + CoA <=> 7-Carboxy-4-methyl-5-oxoheptanoyl-CoA + Acetyl-CoA (R13483, EC 2.3.1.16). Catalysed by acetyl-CoA acyltransferase: Hoch_3455, Hoch_6698.

## Other genes on the map
Hoch_2678: ferredoxin [K04755]

## Modules complete in this genome
Pentose phosphate pathway, non-oxidative phase, fructose-6P => ribose-5P (M00007)
Entner-Doudoroff pathway, glucose-6P => glyceraldehyde-3P + pyruvate (M00008)
Assimilatory sulfate reduction, sulfate => H2S (M00176)
CAM (Crassulacean acid metabolism), dark (M00168)
CAM (Crassulacean acid metabolism), light (M00169)

## Related pathways
Glycolysis / Gluconeogenesis; Citrate cycle (TCA cycle); Pentose phosphate pathway; Fructose and mannose metabolism; Ascorbate and aldarate metabolism; Purine metabolism; Glycine, serine and threonine metabolism; Lysine biosynthesis; Lysine degradation; Tyrosine metabolism; Phenylalanine metabolism; Benzoate degradation; Fluorobenzoate degradation; Inositol phosphate metabolism; Pyruvate metabolism; Xylene degradation; Chloroalkane and chloroalkene degradation; Naphthalene degradation; Aminobenzoate degradation; Glyoxylate and dicarboxylate metabolism; Nitrotoluene degradation; Styrene degradation; Methane metabolism; Carbon fixation by Calvin cycle; Other carbon fixation pathways; Vitamin B6 metabolism; Nicotinate and nicotinamide metabolism; Pinene, camphor and geraniol degradation; Nitrogen metabolism; Sulfur metabolism; Caprolactam degradation
